Organism: Escherichia coli
Category: Metabolic

## Summary
Phospholipids are membrane components in E. coli. The major phospholipids of E. coli are phosphatidylethanolamine, phosphatidylglycerol and cardiolipin. All phospholipids contain sn-glycerol-3-phosphate esterified with fatty acids at the sn-1 and sn-2 positions. The reaction starts from a glycerone phosphate (dihydroxyacetone phosphate) produced in glycolysis. The glycerone phosphate is transformed to a sn-glycerol 3-phosphate (glycerol 3 phosphate) by NADPH driven glycerol-3-phosphate dehydrogenase. Sn-glycerol 3-phosphate is transformed to a 1-acyl-sn-glycerol 3-phosphate(1-oleyl-2-lyso-phosphatidate , 1-palmitoylglycerol 3-phosphate , 1-stearoyl-sn-glycerol 3-phosphate). This can be achieve by a sn-glycerol-3-phosphate 1-0-acyltransferase that interacts either with a long-chain acyl-CoA or with an acyl-[acp]. The 1-acyl-sn-glycerol 3-phosphate is transformed into a 1,2-diacyl-sn-glycerol 3-phosphate through a 1-acylglycerol-3-phosphate O-acyltransferase. This compound is then converted into a CPD-diacylglycerol through a CTP (phosphatidate cytididyltransferase. CPD-diacylglycerol can be transformed either to a L-1-phosphatidylserine or a L-1-phosphatidylglycerol-phosphate through a phosphatidylserine synthase or a phosphatidylglycerophosphate synthase respectively. The L-1-phosphatidylserine transforms into L-1-phosphatidylethanolamine through a phosphatidylserine decarboxylase, o the other hand L-1-phosphatidylglycerol-phosphate gets transformed into a L-1-phosphatidyl-glycerol through a phosphatidylglycerophosphatase. These 2 products combines produce a cardiolipin and a ethanolamine. The L-1 phosphatidyl-glycerol can also interact with cardiolipin synthase resulting in a glycerol and a cardiolipin.

## Reactions among these elements
1. Dihydroxyacetone phosphate + Hydrogen Ion + NADPH => NADP + Glycerol 3-phosphate; catalyst: glycerol-3-phosphate dehydrogenase (aerobic) (gpsA)
2. Pentadecanoyl-CoA + Glycerol 3-phosphate => Coenzyme A + LysoPA(15:0/0:0); catalyst: Glycerol-3-phosphate acyltransferase, glycerol-3-phosphate acyltransferase (plsB)

## Proteins
Glycerol-3-phosphate dehydrogenase [NAD(P)+] (gpsA, P0A6S7); Glycerol-3-phosphate acyltransferase (plsB, P0A7A7); 1-acyl-sn-glycerol-3-phosphate acyltransferase (plsC, P26647); Phosphatidate cytidylyltransferase (cdsA, P0ABG1); CDP-diacylglycerol--serine O-phosphatidyltransferase (pssA, P23830); Phosphatidylserine decarboxylase proenzyme (psd, P0A8K1); CDP-diacylglycerol--glycerol-3-phosphate 3-phosphatidyltransferase (pgsA, P0ABF8); Phosphatidylglycerophosphatase B (pgpB, P0A924); Phosphatidylglycerophosphatase A (pgpA, P18200); Cardiolipin synthase C (clsC, P75919)

## Metabolites
Carbon dioxide; CDP-DG(15:0/25:1(9Z)); Coenzyme A; Cytidine monophosphate; Cytidine triphosphate; DG(15:0/25:1(9Z)/0:0); Dihydroxyacetone phosphate; Ethanolamine; Glycerol 3-phosphate; Hydrogen Ion; L-Serine; LysoPA(15:0/0:0); NADP; NADPH; Pentadecanoyl-CoA; PG(15:0/25:1(9Z)); PGP(15:0/25:1(9Z)); Phosphate; Pyrophosphate; Water

## References
PMID 26443744

Pathway: Phospholipid Biosynthesis CL(15:0/25:1(9Z)/15:0/25:1(9Z)) (PW755146)